# Biosynthesis of secondary metabolites - Fischerella sp. NIES-3754 (part 3 of 3)
KEGG pathway fis01110
Organism: Fischerella sp. NIES-3754 (Prokaryotes > Bacteria > Cyanobacteriota > Fischerella)
Projected from a reference pathway through KEGG orthologs, so not all of it need apply to this organism.

[Further reactions]
2-Oxo-5-methylthiopentanoic acid <=> Homomethionine. 2-Oxo-5-methylthiopentanoic acid + L-Amino acid <=> Homomethionine + 2-Oxo acid (R08622, EC 2.6.1.-). Catalysed by branched-chain amino acid aminotransferase: FIS3754_44330.
2-Phospho-D-glycerate <=> Phosphoenolpyruvate. 2-Phospho-D-glycerate <=> Phosphoenolpyruvate + H2O (R00658, EC 4.2.1.11). Catalysed by enolase 1/2/3: FIS3754_19930.
2-Phospho-D-glycerate <=> 3-Phospho-D-glycerate (R01518, EC 5.4.2.12). Catalysed by 2,3-bisphosphoglycerate-independent phosphoglycerate mutase: FIS3754_45190.
Ammonia <=> L-Glutamine. L-Glutamine + H2O <=> L-Glutamate + Ammonia (R00256, EC 3.5.1.2, 6.3.5.5). Catalysed by glutaminase: FIS3754_28860, FIS3754_39520; carbamoyl-phosphate synthase large subunit: FIS3754_38420; carbamoyl-phosphate synthase small subunit: FIS3754_20590; phosphoribosylformylglycinamidine synthase subunit PurQ / glutaminase: FIS3754_35980.
L-Proline <=> (S)-1-Pyrroline-5-carboxylate. L-Proline + NAD+ <=> (S)-1-Pyrroline-5-carboxylate + NADH + H+ (R01248, EC 1.5.1.2). Catalysed by pyrroline-5-carboxylate reductase: FIS3754_33910.
L-Proline <=> (S)-1-Pyrroline-5-carboxylate. L-Proline + NADP+ <=> (S)-1-Pyrroline-5-carboxylate + NADPH + H+ (R01251, EC 1.5.1.2). Catalysed by pyrroline-5-carboxylate reductase: FIS3754_33910.
L-Proline <=> (S)-1-Pyrroline-5-carboxylate. L-Proline + Quinone <=> (S)-1-Pyrroline-5-carboxylate + Hydroquinone (R01253, EC 1.5.5.2). Catalysed by RHH-type transcriptional regulator, proline utilization regulon repressor / proline dehydrogenase / delta 1-pyrroline-5-carboxylate dehydrogenase: FIS3754_47930.
ATP + Glycerol <=> ADP + sn-Glycerol 3-phosphate (R00847, EC 2.7.1.30). Catalysed by glycerol kinase: FIS3754_30610.
Links 1-Acylglycerol and Glycerol. 1-Acylglycerol + H2O <=> Glycerol + Fatty acid (R01351, EC 3.1.1.23). Catalysed by acylglycerol lipase: FIS3754_17690.
Links D-Glyceraldehyde and D-Glycerate. D-Glyceraldehyde + NAD+ + H2O <=> D-Glycerate + NADH + H+ (R01752, EC 1.2.1.3). Catalysed by aldehyde dehydrogenase (NAD+): FIS3754_13750.
Links Triacylglycerol and 1,2-Diacyl-sn-glycerol. Triacylglycerol + H2O <=> 1,2-Diacyl-sn-glycerol + Fatty acid (R02250, EC 3.1.1.3). Catalysed by triacylglycerol lipase: FIS3754_45470.
Phosphatidate <=> CDP-diacylglycerol. CTP + Phosphatidate <=> Diphosphate + CDP-diacylglycerol (R01799, EC 2.7.7.41). Catalysed by phosphatidate cytidylyltransferase: FIS3754_07190.
Phosphatidate <=> 1-Acyl-sn-glycerol 3-phosphate. Phosphatidate + CoA <=> 1-Acyl-sn-glycerol 3-phosphate + Acyl-CoA (R02241, EC 2.3.1.51). Catalysed by 1-acyl-sn-glycerol-3-phosphate acyltransferase: FIS3754_30870.
1,2-Diacyl-sn-glycerol <=> Phosphatidate. ATP + 1,2-Diacyl-sn-glycerol <=> ADP + Phosphatidate (R02240, EC 2.7.1.107). Catalysed by diacylglycerol kinase (ATP): FIS3754_42910.
Links Triacylglycerol and 1,2-Diacyl-sn-glycerol. Triacylglycerol + CoA <=> 1,2-Diacyl-sn-glycerol + Acyl-CoA (R02251, EC 2.3.1.20). Catalysed by diacylglycerol/phytol O-acyltransferase: FIS3754_44900.
Links 1,2-Diacyl-sn-glycerol and Sulfoquinovosyldiacylglycerol. UDP-6-sulfoquinovose + 1,2-Diacyl-sn-glycerol <=> Sulfoquinovosyldiacylglycerol + UDP (R06867). Catalysed by sulfoquinovosyltransferase: FIS3754_38020.
ADP <=> ATP. ATP + NDP <=> ADP + Nucleoside triphosphate (R00331, EC 2.7.4.6). Catalysed by nucleoside-diphosphate kinase: FIS3754_34280.
L-Glutamate 5-semialdehyde <=> L-Glutamyl 5-phosphate. L-Glutamate 5-semialdehyde + Orthophosphate + NADP+ <=> L-Glutamyl 5-phosphate + NADPH + H+ (R03313, EC 1.2.1.41). Catalysed by glutamate-5-semialdehyde dehydrogenase: FIS3754_15320, FIS3754_37620.
N-Acetyl-L-glutamate 5-semialdehyde <=> N-Acetyl-L-glutamate 5-phosphate. N-Acetyl-L-glutamate 5-semialdehyde + Orthophosphate + NADP+ <=> N-Acetyl-L-glutamate 5-phosphate + NADPH + H+ (R03443, EC 1.2.1.38). Catalysed by N-acetyl-gamma-glutamyl-phosphate reductase: FIS3754_19940.
S-Adenosylmethioninamine + Putrescine <=> Spermidine. S-Adenosylmethioninamine + Putrescine <=> 5'-Methylthioadenosine + Spermidine (R01920, EC 2.5.1.16). Catalysed by spermidine synthase: FIS3754_26920.
L-Ornithine <=> L-Proline. L-Ornithine <=> L-Proline + Ammonia (R00671, EC 4.3.1.12). Catalysed by arginine dihydrolase / ornithine cyclodeaminase: FIS3754_25160.
sn-Glycerol 3-phosphate <=> Glycerone phosphate. sn-Glycerol 3-phosphate + NAD+ <=> Glycerone phosphate + NADH + H+ (R00842, EC 1.1.1.94). Catalysed by glycerol-3-phosphate dehydrogenase (NAD(P)+): FIS3754_11780.
sn-Glycerol 3-phosphate <=> Glycerone phosphate. sn-Glycerol 3-phosphate + NADP+ <=> Glycerone phosphate + NADPH + H+ (R00844, EC 1.1.1.94). Catalysed by glycerol-3-phosphate dehydrogenase (NAD(P)+): FIS3754_11780.
sn-Glycerol 3-phosphate <=> 1-Acyl-sn-glycerol 3-phosphate. Acyl phosphate + sn-Glycerol 3-phosphate <=> 1-Acyl-sn-glycerol 3-phosphate + Orthophosphate (R12241, EC 2.3.1.275). Catalysed by acyl phosphate:glycerol-3-phosphate acyltransferase: FIS3754_34120.
D-Ribulose 5-phosphate <=> D-Xylulose 5-phosphate (R01529, EC 5.1.3.1). Catalysed by ribulose-phosphate 3-epimerase: FIS3754_40560.
2-Polyprenyl-6-methoxyphenol <=> 2-Polyprenyl-6-methoxy-1,4-benzoquinone. 2-Polyprenyl-6-methoxyphenol + Oxygen <=> 2-Polyprenyl-6-methoxy-1,4-benzoquinone + H2O (R08773, EC 1.14.13.-). Catalysed by 2-octaprenyl-6-methoxyphenol hydroxylase: FIS3754_48590.
D-Fructose 6-phosphate <=> D-Fructose 1,6-bisphosphate. ATP + D-Fructose 6-phosphate <=> ADP + D-Fructose 1,6-bisphosphate (R00756, EC 2.7.1.11). Catalysed by ATP-dependent phosphofructokinase / diphosphate-dependent phosphofructokinase: FIS3754_00990, FIS3754_32140.
D-Fructose 1,6-bisphosphate <=> Glycerone phosphate + D-Glyceraldehyde 3-phosphate (R01068, EC 4.1.2.13). Catalysed by fructose-bisphosphate aldolase, class II: FIS3754_38990; fructose-bisphosphate aldolase, class I: FIS3754_30190.
D-Glyceraldehyde 3-phosphate <=> Glycerone phosphate (R01015, EC 5.3.1.1). Catalysed by triosephosphate isomerase (TIM): FIS3754_20220.
D-Glyceraldehyde 3-phosphate <=> 3-Phospho-D-glyceroyl phosphate. D-Glyceraldehyde 3-phosphate + Orthophosphate + NAD+ <=> 3-Phospho-D-glyceroyl phosphate + NADH + H+ (R01061, EC 1.2.1.12, 1.2.1.59). Catalysed by glyceraldehyde 3-phosphate dehydrogenase (phosphorylating): FIS3754_19910; glyceraldehyde-3-phosphate dehydrogenase (NAD(P)+) (phosphorylating): FIS3754_36610.
D-Glyceraldehyde 3-phosphate <=> 3-Phospho-D-glyceroyl phosphate. D-Glyceraldehyde 3-phosphate + Orthophosphate + NADP+ <=> 3-Phospho-D-glyceroyl phosphate + NADPH + H+ (R01063, EC 1.2.1.59). Catalysed by glyceraldehyde-3-phosphate dehydrogenase (NAD(P)+) (phosphorylating): FIS3754_36610.
D-Glyceraldehyde 3-phosphate + D-Fructose 6-phosphate <=> D-Erythrose 4-phosphate + D-Xylulose 5-phosphate. D-Fructose 6-phosphate + D-Glyceraldehyde 3-phosphate <=> D-Erythrose 4-phosphate + D-Xylulose 5-phosphate (R01067, EC 2.2.1.1). Catalysed by transketolase: FIS3754_04830, FIS3754_29600.
D-Glyceraldehyde 3-phosphate + Sedoheptulose 7-phosphate <=> D-Xylulose 5-phosphate + D-Ribose 5-phosphate. Sedoheptulose 7-phosphate + D-Glyceraldehyde 3-phosphate <=> D-Ribose 5-phosphate + D-Xylulose 5-phosphate (R01641, EC 2.2.1.1). Catalysed by transketolase: FIS3754_04830, FIS3754_29600.
D-Ribose 5-phosphate <=> 5-Phospho-alpha-D-ribose 1-diphosphate. ATP + D-Ribose 5-phosphate <=> AMP + 5-Phospho-alpha-D-ribose 1-diphosphate (R01049, EC 2.7.6.1). Catalysed by ribose-phosphate pyrophosphokinase: FIS3754_39170.
D-Ribose 5-phosphate <=> D-Ribulose 5-phosphate (R01056, EC 5.3.1.6). Catalysed by ribose 5-phosphate isomerase A: FIS3754_26760.
D-Glyceraldehyde 3-phosphate + Sedoheptulose 7-phosphate <=> D-Erythrose 4-phosphate + D-Fructose 6-phosphate. Sedoheptulose 7-phosphate + D-Glyceraldehyde 3-phosphate <=> D-Erythrose 4-phosphate + D-Fructose 6-phosphate (R08575, EC 2.2.1.2). Catalysed by transaldolase: FIS3754_10920, FIS3754_19900, FIS3754_20700.
D-Fructose 6-phosphate <=> D-Fructose 1,6-bisphosphate. D-Fructose 1,6-bisphosphate + H2O <=> D-Fructose 6-phosphate + Orthophosphate (R00762, EC 3.1.3.11). Catalysed by fructose-1,6-bisphosphatase I: FIS3754_10930; fructose-1,6-bisphosphatase II / sedoheptulose-1,7-bisphosphatase: FIS3754_02330.
D-Fructose 6-phosphate <=> D-Fructose 1,6-bisphosphate. Diphosphate + D-Fructose 6-phosphate <=> Orthophosphate + D-Fructose 1,6-bisphosphate (R00764, EC 2.7.1.90). Catalysed by ATP-dependent phosphofructokinase / diphosphate-dependent phosphofructokinase: FIS3754_00990, FIS3754_32140.
2-Oxoadipate <=> Glutaryl-CoA. 2-Oxoadipate + CoA + NAD+ <=> Glutaryl-CoA + CO2 + NADH + H+ (R01933, EC 1.2.1.-). Catalysed by dihydrolipoyl dehydrogenase: FIS3754_32060.
Indole <=> L-Tryptophan. L-Serine + Indole <=> L-Tryptophan + H2O (R00674, EC 4.2.1.20). Catalysed by tryptophan synthase alpha chain: FIS3754_28230; tryptophan synthase beta chain: FIS3754_38480.
S-Adenosyl-L-methionine <=> S-Adenosylmethioninamine. S-Adenosyl-L-methionine + H+ <=> S-Adenosylmethioninamine + CO2 (R00178, EC 4.1.1.50). Catalysed by S-adenosylmethionine decarboxylase: FIS3754_26930.
L-Arginine <=> Agmatine. L-Arginine <=> Agmatine + CO2 (R00566, EC 4.1.1.19). Catalysed by arginine decarboxylase: FIS3754_34270.
Agmatine <=> Putrescine. Agmatine + H2O <=> Putrescine + Urea (R01157, EC 3.5.3.11). Catalysed by agmatinase: FIS3754_01180, FIS3754_36500.
Isocitrate <=> Oxalosuccinate. Isocitrate + NADP+ <=> Oxalosuccinate + NADPH + H+ (R01899, EC 1.1.1.42). Catalysed by isocitrate dehydrogenase: FIS3754_37790.
Oxalosuccinate <=> 2-Oxoglutarate. Oxalosuccinate <=> 2-Oxoglutarate + CO2 (R00268, EC 1.1.1.42). Catalysed by isocitrate dehydrogenase: FIS3754_37790.
D-Glucose 1-phosphate <=> alpha-D-Glucose 6-phosphate (R00959, EC 5.4.2.2). Catalysed by phosphoglucomutase: FIS3754_30380.
alpha-D-Glucose 6-phosphate <=> beta-D-Glucose 6-phosphate (R02739, EC 5.3.1.9). Catalysed by glucose-6-phosphate isomerase: FIS3754_00780.
beta-D-Glucose 6-phosphate <=> D-Glucono-1,5-lactone 6-phosphate. beta-D-Glucose 6-phosphate + NADP+ <=> D-Glucono-1,5-lactone 6-phosphate + NADPH + H+ (R02736, EC 1.1.1.363, 1.1.1.49). Catalysed by glucose-6-phosphate 1-dehydrogenase: FIS3754_10910.
D-Glucono-1,5-lactone 6-phosphate <=> 6-Phospho-D-gluconate. D-Glucono-1,5-lactone 6-phosphate + H2O <=> 6-Phospho-D-gluconate (R02035, EC 3.1.1.31). Catalysed by 6-phosphogluconolactonase: FIS3754_05310.
6-Phospho-D-gluconate <=> D-Ribulose 5-phosphate. 6-Phospho-D-gluconate + NADP+ <=> D-Ribulose 5-phosphate + CO2 + NADPH + H+ (R01528, EC 1.1.1.44). Catalysed by 6-phosphogluconate dehydrogenase: FIS3754_41920.
6-Phospho-D-gluconate <=> D-Ribulose 5-phosphate. 6-Phospho-D-gluconate + NAD+ <=> D-Ribulose 5-phosphate + CO2 + NADH + H+ (R10221, EC 1.1.1.343). Catalysed by 6-phosphogluconate dehydrogenase: FIS3754_41920.
beta-D-Glucose 6-phosphate <=> D-Glucono-1,5-lactone 6-phosphate. beta-D-Glucose 6-phosphate + NAD+ <=> D-Glucono-1,5-lactone 6-phosphate + NADH + H+ (R10907, EC 1.1.1.363). Catalysed by glucose-6-phosphate 1-dehydrogenase: FIS3754_10910.
alpha-D-Glucose 6-phosphate <=> beta-D-Fructose 6-phosphate (R02740, EC 5.3.1.9). Catalysed by glucose-6-phosphate isomerase: FIS3754_00780.
alpha-D-Glucose 6-phosphate <=> D-Fructose 6-phosphate (R13199, EC 5.3.1.9). Catalysed by glucose-6-phosphate isomerase: FIS3754_00780.
D-Glucose 1-phosphate <=> D-Glucose 6-phosphate (R08639, EC 5.4.2.2). Catalysed by phosphoglucomutase: FIS3754_30380.
D-Glucose 6-phosphate <=> D-Glucose. ATP + D-Glucose <=> ADP + D-Glucose 6-phosphate (R00299, EC 2.7.1.2). Catalysed by glucokinase: FIS3754_48500; glucokinase: FIS3754_12540, FIS3754_33370.
D-Gluconic acid <=> 6-Phospho-D-gluconate. ATP + D-Gluconic acid <=> ADP + 6-Phospho-D-gluconate (R01737, EC 2.7.1.12). Catalysed by gluconokinase: FIS3754_41050.
D-Glucose 6-phosphate <=> D-Fructose 6-phosphate (R00771, EC 5.3.1.9). Catalysed by glucose-6-phosphate isomerase: FIS3754_00780.
1D-myo-Inositol 3-phosphate <=> myo-Inositol. 1D-myo-Inositol 3-phosphate + H2O <=> myo-Inositol + Orthophosphate (R01187, EC 3.1.3.25). Catalysed by myo-inositol-1(or 4)-monophosphatase: FIS3754_21770, FIS3754_38380.
Starch <=> D-Glucose 1-phosphate. Starch + Orthophosphate <=> Amylose + D-Glucose 1-phosphate (R02111, EC 2.4.1.1). Catalysed by glycogen phosphorylase: FIS3754_48770, FIS3754_49650; 4-alpha-glucanotransferase: FIS3754_43900, FIS3754_48290.
Starch <=> Maltose + Dextrin. Starch <=> Dextrin + Maltose (R02112, EC 3.2.1.1, 3.2.1.133). Catalysed by alpha-amylase: FIS3754_16470; cyclomaltodextrinase / maltogenic alpha-amylase / neopullulanase: FIS3754_22760; maltose alpha-D-glucosyltransferase / alpha-amylase: FIS3754_43910.
Maltodextrin <=> Maltose. Maltodextrin + H2O <=> Maltose (R11262, EC 3.2.1.1, 3.2.1.133). Catalysed by alpha-amylase: FIS3754_16470; cyclomaltodextrinase / maltogenic alpha-amylase / neopullulanase: FIS3754_22760; maltose alpha-D-glucosyltransferase / alpha-amylase: FIS3754_43910.
Succinate <=> Succinyl-CoA. ATP + Succinate + CoA <=> ADP + Orthophosphate + Succinyl-CoA (R00405, EC 6.2.1.5). Catalysed by succinyl-CoA synthetase alpha subunit: FIS3754_49250; succinyl-CoA synthetase beta subunit: FIS3754_49260.
Succinate <=> Fumarate. Quinone + Succinate <=> Hydroquinone + Fumarate (R02164, EC 1.3.5.1). Catalysed by succinate dehydrogenase flavoprotein subunit: FIS3754_01830; succinate dehydrogenase iron-sulfur subunit: FIS3754_20000; succinate dehydrogenase cytochrome b subunit: FIS3754_04800.
L-Threonine <=> 2-Oxobutanoate. L-Threonine <=> 2-Oxobutanoate + Ammonia (R00996, EC 4.3.1.19). Catalysed by threonine dehydratase: FIS3754_47760.
(2'S)-Deoxymyxol 2'-alpha-L-fucoside <=> (3R,2'S)-Myxol 2'-alpha-L-fucoside (R07556, EC 1.14.13.-). Catalysed by beta-carotene hydroxylase: FIS3754_34030.
Geranyl diphosphate <=> all-trans-Nonaprenyl diphosphate. Geranyl diphosphate + 7 Isopentenyl diphosphate <=> all-trans-Nonaprenyl diphosphate + 7 Diphosphate (R09250, EC 2.5.1.84). Catalysed by all-trans-nonaprenyl-diphosphate synthase: FIS3754_14160.
beta-Carotene <=> Echinenone (R12179). Catalysed by beta-carotene ketolase (CrtO type): FIS3754_15800.
Links Echinenone and 3'-Hydroxyechinenone. Echinenone + 2 Reduced ferredoxin + H+ + Oxygen <=> 3'-Hydroxyechinenone + 2 Oxidized ferredoxin + H2O (R07561, EC 1.14.13.-). Catalysed by beta-carotene hydroxylase: FIS3754_34030.
Echinenone <=> Canthaxanthin (R12180). Catalysed by beta-carotene ketolase (CrtO type): FIS3754_15800.
Penicillin <=> Penicilloic acid. Penicillin + H2O <=> Penicilloic acid (R06363, EC 3.5.2.6). Catalysed by beta-lactamase class A: FIS3754_08950, FIS3754_16840.
Fe-coproporphyrin III <=> Coproporphyrin III. Fe-coproporphyrin III + 2 H+ <=> Coproporphyrin III + Fe2+ (R11329, EC 4.99.1.9). Catalysed by protoporphyrin/coproporphyrin ferrochelatase: FIS3754_05510, FIS3754_27400.
Aminofructose 6-phosphate <=> Iminoerythrose 4-phosphate. Aminofructose 6-phosphate + D-Ribose 5-phosphate <=> Iminoerythrose 4-phosphate + Sedoheptulose 7-phosphate (R06590, EC 2.2.1.1). Catalysed by transketolase: FIS3754_04830, FIS3754_29600.
AMP <=> ADP. ATP + AMP <=> 2 ADP (R00127, EC 2.7.4.3). Catalysed by adenylate kinase: FIS3754_05330, FIS3754_10130.
IMP <=> 1-(5'-Phosphoribosyl)-5-formamido-4-imidazolecarboxamide. IMP + H2O <=> 1-(5'-Phosphoribosyl)-5-formamido-4-imidazolecarboxamide (R01127, EC 3.5.4.10). Catalysed by phosphoribosylaminoimidazolecarboxamide formyltransferase / IMP cyclohydrolase: FIS3754_45070.
IMP <=> Xanthosine 5'-phosphate. IMP + NAD+ + H2O <=> Xanthosine 5'-phosphate + NADH + H+ (R01130, EC 1.1.1.205). Catalysed by IMP dehydrogenase: FIS3754_36410.
Xanthosine 5'-phosphate <=> Xanthosine. Xanthosine 5'-phosphate + H2O <=> Xanthosine + Orthophosphate (R02719, EC 3.1.3.5). Catalysed by 5'/3'-nucleotidase: FIS3754_18260, FIS3754_47240.
L-Asparagine <=> L-Aspartate. L-Asparagine + H2O <=> L-Aspartate + Ammonia (R00485, EC 3.5.1.1). Catalysed by L-asparaginase: FIS3754_09680; L-asparaginase / beta-aspartyl-peptidase: FIS3754_21150.
Sulfate <=> Adenylyl sulfate. ATP + Sulfate <=> Diphosphate + Adenylyl sulfate (R00529, EC 2.7.7.4). Catalysed by sulfate adenylyltransferase: FIS3754_42760.
L-Asparagine <=> L-Aspartate. ATP + L-Aspartate + L-Glutamine + H2O <=> AMP + Diphosphate + L-Asparagine + L-Glutamate (R00578, EC 6.3.5.4). Catalysed by asparagine synthase (glutamine-hydrolysing): FIS3754_06930, FIS3754_11190, FIS3754_17120.
Ethanol <=> Acetaldehyde. Ethanol + NAD+ <=> Acetaldehyde + NADH + H+ (R00754, EC 1.1.1.1). Catalysed by alcohol dehydrogenase, propanol-preferring: FIS3754_16750.
5-Phosphoribosylamine <=> 5-Phospho-alpha-D-ribose 1-diphosphate. 5-Phosphoribosylamine + Diphosphate + L-Glutamate <=> L-Glutamine + 5-Phospho-alpha-D-ribose 1-diphosphate + H2O (R01072, EC 2.4.2.14). Catalysed by amidophosphoribosyltransferase: FIS3754_21610.
L-Leucine <=> 4-Methyl-2-oxopentanoate. L-Leucine + 2-Oxoglutarate <=> 4-Methyl-2-oxopentanoate + L-Glutamate (R01090, EC 2.6.1.42). Catalysed by branched-chain amino acid aminotransferase: FIS3754_44330.
beta-D-Glucose <=> beta-D-Glucose 6-phosphate. ATP + beta-D-Glucose <=> ADP + beta-D-Glucose 6-phosphate (R01600, EC 2.7.1.2). Catalysed by glucokinase: FIS3754_48500; glucokinase: FIS3754_12540, FIS3754_33370.
beta-D-Glucose <=> beta-D-Glucose 6-phosphate. Polyphosphate + beta-D-Glucose <=> Polyphosphate + beta-D-Glucose 6-phosphate (R02187, EC 2.7.1.63). Catalysed by polyphosphate glucokinase: FIS3754_25110.
alpha-D-Glucose <=> alpha-D-Glucose 6-phosphate. ATP + alpha-D-Glucose <=> ADP + alpha-D-Glucose 6-phosphate (R01786, EC 2.7.1.2). Catalysed by glucokinase: FIS3754_48500; glucokinase: FIS3754_12540, FIS3754_33370.
alpha-D-Glucose <=> alpha-D-Glucose 6-phosphate. Polyphosphate + alpha-D-Glucose <=> Polyphosphate + alpha-D-Glucose 6-phosphate (R02189, EC 2.7.1.63). Catalysed by polyphosphate glucokinase: FIS3754_25110.
N-Acetylornithine <=> N-Acetyl-L-glutamate 5-semialdehyde. N-Acetylornithine + 2-Oxoglutarate <=> N-Acetyl-L-glutamate 5-semialdehyde + L-Glutamate (R02283, EC 2.6.1.11). Catalysed by acetylornithine/N-succinyldiaminopimelate aminotransferase: FIS3754_20720.
Bilirubin <=> Biliverdin. Bilirubin + NAD+ <=> Biliverdin + NADH + H+ (R02391, EC 1.3.1.24). Catalysed by biliverdin reductase: FIS3754_15940.
Bilirubin <=> Biliverdin. Bilirubin + NADP+ <=> Biliverdin + NADPH + H+ (R02393, EC 1.3.1.24). Catalysed by biliverdin reductase: FIS3754_15940.
5-Phosphoribosylamine <=> 5'-Phosphoribosylglycinamide. ATP + 5-Phosphoribosylamine + Glycine <=> ADP + Orthophosphate + 5'-Phosphoribosylglycinamide (R04144, EC 6.3.4.13). Catalysed by phosphoribosylamine---glycine ligase: FIS3754_09520.
5'-Phosphoribosylglycinamide <=> 5'-Phosphoribosyl-N-formylglycinamide. 10-Formyltetrahydrofolate + 5'-Phosphoribosylglycinamide <=> Tetrahydrofolate + 5'-Phosphoribosyl-N-formylglycinamide (R04325, EC 2.1.2.2). Catalysed by phosphoribosylglycinamide formyltransferase 1: FIS3754_31740.
5'-Phosphoribosyl-N-formylglycinamide <=> 2-(Formamido)-N1-(5'-phosphoribosyl)acetamidine. ATP + 5'-Phosphoribosyl-N-formylglycinamide + L-Glutamine + H2O <=> ADP + Orthophosphate + 2-(Formamido)-N1-(5'-phosphoribosyl)acetamidine + L-Glutamate (R04463, EC 6.3.5.3). Catalysed by phosphoribosylformylglycinamidine synthase subunit PurS: FIS3754_35970; phosphoribosylformylglycinamidine synthase subunit PurQ / glutaminase: FIS3754_35980; phosphoribosylformylglycinamidine synthase subunit PurL: FIS3754_21620.
2-(Formamido)-N1-(5'-phosphoribosyl)acetamidine <=> Aminoimidazole ribotide. ATP + 2-(Formamido)-N1-(5'-phosphoribosyl)acetamidine <=> ADP + Orthophosphate + Aminoimidazole ribotide (R04208, EC 6.3.3.1). Catalysed by phosphoribosylformylglycinamidine cyclo-ligase: FIS3754_39920.
Aminoimidazole ribotide <=> 5-Carboxyamino-1-(5-phospho-D-ribosyl)imidazole. ATP + Aminoimidazole ribotide + HCO3- <=> ADP + Orthophosphate + 5-Carboxyamino-1-(5-phospho-D-ribosyl)imidazole (R07404, EC 6.3.4.18). Catalysed by 5-(carboxyamino)imidazole ribonucleotide synthase: FIS3754_30210.
5-Carboxyamino-1-(5-phospho-D-ribosyl)imidazole <=> 1-(5-Phospho-D-ribosyl)-5-amino-4-imidazolecarboxylate (R07405, EC 5.4.99.18). Catalysed by 5-(carboxyamino)imidazole ribonucleotide mutase: FIS3754_45320.
1-(5-Phospho-D-ribosyl)-5-amino-4-imidazolecarboxylate <=> 1-(5'-Phosphoribosyl)-5-amino-4-(N-succinocarboxamide)-imidazole. ATP + 1-(5-Phospho-D-ribosyl)-5-amino-4-imidazolecarboxylate + L-Aspartate <=> ADP + Orthophosphate + 1-(5'-Phosphoribosyl)-5-amino-4-(N-succinocarboxamide)-imidazole (R04591, EC 6.3.2.6). Catalysed by phosphoribosylaminoimidazole-succinocarboxamide synthase: FIS3754_38050.
1-(5'-Phosphoribosyl)-5-amino-4-(N-succinocarboxamide)-imidazole <=> 1-(5'-Phosphoribosyl)-5-amino-4-imidazolecarboxamide. 1-(5'-Phosphoribosyl)-5-amino-4-(N-succinocarboxamide)-imidazole <=> Fumarate + 1-(5'-Phosphoribosyl)-5-amino-4-imidazolecarboxamide (R04559, EC 4.3.2.2). Catalysed by adenylosuccinate lyase: FIS3754_05420.
1-(5'-Phosphoribosyl)-5-amino-4-imidazolecarboxamide <=> 1-(5'-Phosphoribosyl)-5-formamido-4-imidazolecarboxamide. 10-Formyltetrahydrofolate + 1-(5'-Phosphoribosyl)-5-amino-4-imidazolecarboxamide <=> Tetrahydrofolate + 1-(5'-Phosphoribosyl)-5-formamido-4-imidazolecarboxamide (R04560, EC 2.1.2.3). Catalysed by phosphoribosylaminoimidazolecarboxamide formyltransferase / IMP cyclohydrolase: FIS3754_45070.
5'-Phosphoribosylglycinamide <=> 5'-Phosphoribosyl-N-formylglycinamide. Formate + ATP + 5'-Phosphoribosylglycinamide <=> ADP + Orthophosphate + 5'-Phosphoribosyl-N-formylglycinamide (R06974, EC 6.3.1.21). Catalysed by phosphoribosylglycinamide formyltransferase 2: FIS3754_13410.
Chlorophyllide <=> Protochlorophyllide. Chlorophyllide + NADP+ <=> Protochlorophyllide + NADPH + H+ (R03845, EC 1.3.1.33). Catalysed by protochlorophyllide reductase: FIS3754_32660.
Chlorophyllide <=> Protochlorophyllide. Chlorophyllide + Oxidized ferredoxin + 2 ADP + 2 Orthophosphate <=> Protochlorophyllide + Reduced ferredoxin + 2 ATP + 2 H2O (R06282, EC 1.3.7.7). Catalysed by light-independent protochlorophyllide reductase subunit L: FIS3754_49090; light-independent protochlorophyllide reductase subunit N: FIS3754_49070; light-independent protochlorophyllide reductase subunit B: FIS3754_45730.
Chlorophyllide <=> Chlorophyll a. Chlorophyllide + Phytyl diphosphate <=> Chlorophyll a + Diphosphate (R06284, EC 2.5.1.62). Catalysed by chlorophyll/bacteriochlorophyll a synthase: FIS3754_21730.
Chlorophyllide b <=> Chlorophyll b. Chlorophyllide b + Phytyl diphosphate <=> Chlorophyll b + Diphosphate (R09067, EC 2.5.1.62). Catalysed by chlorophyll/bacteriochlorophyll a synthase: FIS3754_21730.
Bacteriochlorophyllide a <=> Geranylgeranyl bacteriochlorophyllide a. Geranylgeranyl diphosphate + Bacteriochlorophyllide a <=> Geranylgeranyl bacteriochlorophyllide a + Diphosphate (R11514, EC 2.5.1.133). Catalysed by chlorophyll/bacteriochlorophyll a synthase: FIS3754_21730.
Divinyl chlorophyllide a <=> Divinylprotochlorophyllide. Divinyl chlorophyllide a + NADP+ <=> Divinylprotochlorophyllide + NADPH + H+ (R06286, EC 1.3.1.33). Catalysed by protochlorophyllide reductase: FIS3754_32660.
Diplopterol <=> Squalene. Squalene + H2O <=> Diplopterol (R07323, EC 4.2.1.129). Catalysed by squalene-hopene/tetraprenyl-beta-curcumene cyclase: FIS3754_26860.
Bacteriochlorophyll a <=> Geranylgeranyl bacteriochlorophyllide a. Bacteriochlorophyll a + 3 NADP+ <=> Geranylgeranyl bacteriochlorophyllide a + 3 NADPH + 3 H+ (R11226, EC 1.3.1.111). Catalysed by geranylgeranyl diphosphate/geranylgeranyl-bacteriochlorophyllide a reductase: FIS3754_07060.
UDP-glucose <=> D-Glucose 1-phosphate. UTP + D-Glucose 1-phosphate <=> Diphosphate + UDP-glucose (R00289, EC 2.7.7.9). Catalysed by UTP--glucose-1-phosphate uridylyltransferase: FIS3754_33200; UTP---glucose-1-phosphate uridylyltransferase: FIS3754_34260.
D-Fructose <=> D-Fructose 6-phosphate. ATP + D-Fructose <=> ADP + D-Fructose 6-phosphate (R00760, EC 2.7.1.4). Catalysed by fructokinase: FIS3754_40870.
Sucrose 6'-phosphate <=> Sucrose. Sucrose 6'-phosphate + H2O <=> Sucrose + Orthophosphate (R00805, EC 3.1.3.24). Catalysed by sucrose-6-phosphatase: FIS3754_12960.
Sucrose <=> D-Fructose. Sucrose + H2O <=> D-Fructose + D-Glucose (R00801, EC 3.2.1.20, 3.2.1.26). Catalysed by alpha-glucosidase: FIS3754_38150; beta-fructofuranosidase: FIS3754_48520.
Sucrose <=> UDP-glucose. UDP-glucose + D-Fructose <=> UDP + Sucrose (R00806, EC 2.4.1.13). Catalysed by sucrose synthase: FIS3754_09190, FIS3754_45090, FIS3754_46950.
Links UDP-glucose and UDP-6-sulfoquinovose. UDP-glucose + Sulfite <=> UDP-6-sulfoquinovose + H2O (R05775, EC 3.13.1.1). Catalysed by UDP-sulfoquinovose synthase: FIS3754_38000.
Prephytoene diphosphate <=> all-trans-Phytoene + Diphosphate (R07270, EC 2.5.1.32). Catalysed by 15-cis-phytoene synthase: FIS3754_40480.
Enzyme N6-(dihydrolipoyl)lysine + NAD+ <=> Enzyme N6-(lipoyl)lysine + NADH + H+ (R07618, EC 1.8.1.4). Catalysed by dihydrolipoyl dehydrogenase: FIS3754_32060.

[Other genes on the map]
FIS3754_30820: fatty acid/phospholipid synthesis protein PlsX [K03621; EC 2.3.1.274]

[Modules complete in this genome]
Lysine biosynthesis, DAP aminotransferase pathway, aspartate => lysine (M00527)
Tocopherol/tocotorienol biosynthesis, homogentisate + phytyl/geranylgeranyl-PP => tocopherol/tocotorienol (M00112)
Valine/isoleucine biosynthesis, pyruvate => valine / 2-oxobutanoate => isoleucine (M00019)
Cysteine biosynthesis, serine => cysteine (M00021)
Tryptophan biosynthesis, chorismate => tryptophan (M00023)
C10-C20 isoprenoid biosynthesis, bacteria (M00364)
Threonine biosynthesis, aspartate => homoserine => threonine (M00018)
Heme biosynthesis, plants and bacteria, glutamate => heme (M00121)
C5 isoprenoid biosynthesis, non-mevalonate pathway (M00096)
Lycopene biosynthesis, geranylgeranyl-PP => lycopene (M00097)
Trehalose biosynthesis, D-glucose-1P => trehalose (M00565)
Leucine biosynthesis, 2-oxoisovalerate => 2-oxoisocaproate (M00432)
dTDP-L-Rha biosynthesis, Glc-1P => dTDP-L-Rha (M00793)
Phylloquinone biosynthesis, chorismate (+ phytyl-PP) => phylloquinol (M00932)
Ornithine-ammonia cycle (M00978)
Zeaxanthin biosynthesis, lycopene => beta-carotene => zeaxanthin (M01045)
